De Novo Triacylglycerol Biosynthesis TG(22:0/15:0/22:2(13Z,16Z)) (SMP0019513, PW020388)

Organism: Homo sapiens
Category: Metabolic

Summary
A triglyceride (TG, triacylglycerol, TAG, or triacylglyceride) is an ester derived from glycerol and three fatty acids. Triglycerides are the main constituents of body fat in humans and other animals, as well as vegetable fat. They are also present in the blood to enable the bidirectional transference of adipose fat and blood glucose from the liver, and are a major component of human skin oils. (Wikipedia) De novo biosynthesis of triglycerides is also known as the phosphatidic acid pathway, and it is mainly associated with the liver and adipose tissue. All membrane-localized enzymes are coloured dark green in the image. First, dihydroxyacetone phosphate (or glycerone phosphate) from glycolysis is used by the cytosolic enzyme glycerol-3-phosphate dehydrogenase [NAD(+)] to synthesize sn-glycerol 3-phosphate. Second, the mitochondrial outer membrane enzyme glycerol-3-phosphate acyltransferase esterifies an acyl-group to the sn-1 position of sn-glycerol 3-phosphate to form 1-acyl-sn-glycerol 3-phosphate (lysophosphatidic acid or LPA). The next three steps are localized to the endoplasmic reticulum membrane. The enzyme 1-acyl-sn-glycerol-3-phosphate acyltransferase converts LPA into phosphatidic acid (1,2-diacyl-sn-glycerol 3-phosphate) by esterifying an acyl-group to the sn-2 position of the glycerol backbone. Next, magnesium-dependent phosphatidate phosphatase catalyzes the conversion of phosphatidic acid into diacylglycerol. Last, the enzyme diacylglycerol O-acyltransferase synthesizes triacylglycerol from diacylglycerol and a fatty acyl-CoA.

Reactions
1. NADH + Dihydroxyacetone phosphate + Hydrogen Ion => NAD + Glycerol 3-phosphate; catalysed by Glycerol-3-phosphate dehydrogenase [NAD(+)], cytoplasmic (GPD1)
2. Docosanoyl-CoA + Glycerol 3-phosphate => Coenzyme A + LPA(22:0/0:0); catalysed by Glycerol-3-phosphate acyltransferase 1, mitochondrial (GPAM)
3. Pentadecanoyl-CoA + LPA(22:0/0:0) => Coenzyme A + PA(22:0/15:0); catalysed by 1-acyl-sn-glycerol-3-phosphate acyltransferase alpha (AGPAT1)
4. Water + PA(22:0/15:0) => DG(22:0/15:0/0:0) + Phosphate; catalysed by Phosphatidate phosphatase LPIN1 (LPIN1)
5. DG(22:0/15:0/0:0) + Docosadienoyl-CoA => Coenzyme A + TG(22:0/15:0/22:2(13Z,16Z)); catalysed by Diacylglycerol O-acyltransferase 1 (DGAT1)

Linked pathways
Glycolysis via Dihydroxyacetone phosphate

Proteins
Glycerol-3-phosphate acyltransferase 1, mitochondrial (GPAM, Q9HCL2); Glycerol-3-phosphate dehydrogenase [NAD(+)], cytoplasmic (GPD1, P21695); 1-acyl-sn-glycerol-3-phosphate acyltransferase alpha (AGPAT1, Q99943); Diacylglycerol O-acyltransferase 1 (DGAT1, O75907); Phosphatidate phosphatase LPIN1 (LPIN1, Q14693)

Metabolites
Coenzyme A; DG(22:0/15:0/0:0); Dihydroxyacetone phosphate; Docosadienoyl-CoA; Docosanoyl-CoA; Glycerol 3-phosphate; Hydrogen Ion; LPA(22:0/0:0); NAD; NADH; PA(22:0/15:0); Pentadecanoyl-CoA; Phosphate; TG(22:0/15:0/22:2(13Z,16Z)); Water

References
PMID 18238778, PMID 21873652, PMID 16214399, PMID 8944226, PMID 24549054, PMID 7772607, PMID 14702039, PMID 17974005